One subsystem of AGORA2 Staphylococcus aureus M1544, a genome-scale metabolic model of Staphylococcus aureus M1544, version 2.01: 3 reactions and 4 genes.

- NAD+ + Prephenate → 3-(4-hydroxyphenyl)pyruvate + CO2 + NADH in the cytosol. prephenate dehydrogenase (EC 1.3.1.12), encoded by 1158502.3.1348_15.peg.
- 2-Oxoglutarate + L-tyrosine ⇌ 3-(4-hydroxyphenyl)pyruvate + L-glutamate in the cytosol. Tyrosine Transaminase (EC 2.6.1.1, 2.6.1.5, 2.6.1.57, 2.6.1.9), encoded by 1158502.3.1925_21.peg or 1158502.3.646_17.peg.
- NADP+ + Prephenate → 3-(4-hydroxyphenyl)pyruvate + CO2 + NADPH in the cytosol. PrephenateNADP+ oxidoreductase(decarboxylating) (EC 1.3.1.13), encoded by UEK_RS13635.

Genes: 1158502.3.1348_15.peg, UEK_RS13635, 1158502.3.1925_21.peg, 1158502.3.646_17.peg

Subsystem: Tyrosine metabolism